One subsystem of EMBL GEMs Staphylococcus hominis subsp hominis C80, a genome-scale metabolic model of Staphylococcus hominis subsp hominis C80: 16 reactions and 12 genes.
The model file names no subsystems; reactions are grouped by the subsystem or pathway that their identifiers have in BiGG, VMH, KEGG or MetaCyc, so a group may be only a fragment of its pathway.

1. Acetolactate synthase, EC 2.2.1.6
   H+ + 2 Pyruvate -> (S)-2-Acetolactate + CO2  (cytosol)
   Genes: (EGX58_RS08330 [WP_002448278_1] and WP_002449412.1) or (EGX58_RS08330 [WP_002448278_1] and WP_002455080.1)

2. Dihydroxy-acid dehydratase (2,3-dihydroxy-3-methylbutanoate), EC 4.2.1.9
   (R)-2,3-Dihydroxy-3-methylbutanoate -> 3-Methyl-2-oxobutanoate + H2O  (cytosol)
   Genes: WP_002455081.1

3. 2-isopropylmalate synthase, EC 2.3.3.13
   3-Methyl-2-oxobutanoate + Acetyl-CoA + H2O -> 3-Carboxy-3-hydroxy-4-methylpentanoate + CoA + H+  (cytosol)
   Genes: WP_002455078.1

4. 2-isopropylmalate hydratase, EC 4.2.1.33
   2-Isopropylmaleate + H2O <-> 3-Carboxy-3-hydroxy-4-methylpentanoate  (cytosol)
   Genes: leuC [WP_002448264_1] and leuD [WP_002448274_1]

5. Valine dehydrogenase, EC 1.4.1.23, 1.4.1.9
   H2O + NAD+ + L-Valine <-> 3-Methyl-2-oxobutanoate + H+ + NADH + Ammonium  (cytosol)
   Genes: WP_002449161.1

6. Valine transaminase, EC 2.6.1.6
   2-Oxoglutarate + L-Valine <-> 3-Methyl-2-oxobutanoate + L-Glutamate  (cytosol)
   Genes: WP_002455742.1

7. Isoleucine transaminase, EC 2.6.1.42
   2-Oxoglutarate + L-Isoleucine <-> (S)-3-Methyl-2-oxopentanoate + L-Glutamate  (cytosol)
   Genes: WP_002455742.1

8. Leucine transaminase, EC 2.6.1.67
   2-Oxoglutarate + L-Leucine <-> 4-Methyl-2-oxopentanoate + L-Glutamate  (cytosol)
   Genes: WP_002455742.1

9. L leucine dehydrogenase, EC 1.4.1.9
   H2O + L-Leucine + NAD+ <-> 4-Methyl-2-oxopentanoate + H+ + NADH + Ammonium  (cytosol)
   Genes: WP_002449161.1

10. 3-isopropylmalate dehydrogenase, EC 1.1.1.85
   3-Carboxy-2-hydroxy-4-methylpentanoate + NAD+ -> 3-Carboxy-4-methyl-2-oxopentanoate + H+ + NADH  (cytosol)
   Genes: WP_002455077.1

11. 2-Oxo-4-methyl-3-carboxypentanoate decarboxylation, EC 1.1.1.85
   3-Carboxy-4-methyl-2-oxopentanoate + H+ -> 4-Methyl-2-oxopentanoate + CO2  (cytosol)
   Genes: WP_002455077.1 (can also be spontaneous)

12. 3-isopropylmalate dehydratase, EC 4.2.1.33
   3-Carboxy-2-hydroxy-4-methylpentanoate <-> 2-Isopropylmaleate + H2O  (cytosol)
   Genes: leuC [WP_002448264_1] and leuD [WP_002448274_1]

13. L-threonine deaminase, EC 4.3.1.19
   L-Threonine -> 2-Oxobutanoate + Ammonium  (cytosol)
   Genes: ilvA [WP_002448279_1]

14. 2-aceto-2-hydroxybutanoate synthase, EC 2.2.1.6
   2-Oxobutanoate + H+ + Pyruvate -> (S)-2-Aceto-2-hydroxybutanoate + CO2  (cytosol)
   Genes: (EGX58_RS08330 [WP_002448278_1] and WP_002449412.1) or (EGX58_RS08330 [WP_002448278_1] and WP_002455080.1)

15. Ketol-acid reductoisomerase (2-Acetolactate), EC 1.1.1.86
   (S)-2-Aceto-2-hydroxybutanoate + H+ + NADPH <-> (R)-2,3-Dihydroxy-3-methylpentanoate + NADP+  (cytosol)
   Genes: ilvC [WP_002455079_1]

16. Dihydroxy-acid dehydratase (2,3-dihydroxy-3-methylpentanoate), EC 4.2.1.9
   (R)-2,3-Dihydroxy-3-methylpentanoate -> (S)-3-Methyl-2-oxopentanoate + H2O  (cytosol)
   Genes: WP_002455081.1

Subsystem: Valine, leucine, and isoleucine metabolism